AGORA2 Lactobacillus paracasei subsp paracasei ATCC 25302: Exchange/demand reaction
Organism: Lactobacillus paracasei subsp paracasei ATCC 25302
157 reactions and 117 genes.
Reactions are grouped by the subsystem they have in other AGORA2 strains.

1. Demand for ATP, Cytosolic (DM_atp_c_)
   ATP + H2O -> ADP + H+ + phosphate  (cytoplasm)

2. DNA replication (dreplication)
   -> DNA replication  (cytoplasm)
   Genes: (525337.3.peg.106 and 525337.3.peg.1100 and 525337.3.peg.138 and 525337.3.peg.1528 and 525337.3.peg.1534 and 525337.3.peg.1656 and 525337.3.peg.1658 and 525337.3.peg.1660 and 525337.3.peg.1661 and 525337.3.peg.1666 and 525337.3.peg.1667 and 525337.3.peg.396 and 525337.3.peg.397 and 525337.3.peg.60 and 525337.3.peg.61 and 525337.3.peg.68 and 525337.3.peg.789 and 525337.3.peg.865 and 525337.3.peg.88 and 525337.3.peg.885 and 525337.3.peg.914 and 525337.3.peg.98 and 525337.3.peg.986 and 525337.3.peg.99) or (525337.3.peg.138 and 525337.3.peg.1528 and 525337.3.peg.1534 and 525337.3.peg.1656 and 525337.3.peg.1660 and 525337.3.peg.1661 and 525337.3.peg.1666 and 525337.3.peg.1667 and 525337.3.peg.396 and 525337.3.peg.397 and 525337.3.peg.60 and 525337.3.peg.61 and 525337.3.peg.68 and 525337.3.peg.789 and 525337.3.peg.865 and 525337.3.peg.88 and 525337.3.peg.885 and 525337.3.peg.914 and 525337.3.peg.98 and 525337.3.peg.986 and 525337.3.peg.99)

3. Protein biosynthesis (pbiosynthesis)
   -> Protein biosynthesis  (cytoplasm)
   Genes: (525337.3.peg.1004 and 525337.3.peg.111 and 525337.3.peg.136 and 525337.3.peg.137 and 525337.3.peg.1391 and 525337.3.peg.1480 and 525337.3.peg.1483 and 525337.3.peg.1499 and 525337.3.peg.1512 and 525337.3.peg.1518 and 525337.3.peg.1519 and 525337.3.peg.1655 and 525337.3.peg.1657 and 525337.3.peg.1668 and 525337.3.peg.1763 and 525337.3.peg.178 and 525337.3.peg.1876 and 525337.3.peg.1898 and 525337.3.peg.1930 and 525337.3.peg.1957 and 525337.3.peg.1969 and 525337.3.peg.209 and 525337.3.peg.2146 and 525337.3.peg.215 and 525337.3.peg.2158 and 525337.3.peg.2179 and 525337.3.peg.2499 and 525337.3.peg.2551 and 525337.3.peg.2552 and 525337.3.peg.2558 and 525337.3.peg.2559 and 525337.3.peg.2560 and 525337.3.peg.2561 and 525337.3.peg.2562 and 525337.3.peg.2563 and 525337.3.peg.2564 and 525337.3.peg.2565 and 525337.3.peg.2566 and 525337.3.peg.2567 and 525337.3.peg.2568 and 525337.3.peg.2569 and 525337.3.peg.2570 and 525337.3.peg.2571 and 525337.3.peg.2572 and 525337.3.peg.2573 and 525337.3.peg.2574 and 525337.3.peg.2575 and 525337.3.peg.2576 and 525337.3.peg.2577 and 525337.3.peg.2578 and 525337.3.peg.2582 and 525337.3.peg.2583 and 525337.3.peg.2584 and 525337.3.peg.2586 and 525337.3.peg.2597 and 525337.3.peg.2598 and 525337.3.peg.392 and 525337.3.peg.393 and 525337.3.peg.394 and 525337.3.peg.564 and 525337.3.peg.590 and 525337.3.peg.764 and 525337.3.peg.790 and 525337.3.peg.795 and 525337.3.peg.796 and 525337.3.peg.820 and 525337.3.peg.821 and 525337.3.peg.845 and 525337.3.peg.847 and 525337.3.peg.866 and 525337.3.peg.873 and 525337.3.peg.890 and 525337.3.peg.894 and 525337.3.peg.906 and 525337.3.peg.913 and 525337.3.peg.963 and 525337.3.peg.964 and 525337.3.peg.969 and 525337.3.peg.984 and 525337.3.peg.985) or (525337.3.peg.1004 and 525337.3.peg.111 and 525337.3.peg.136 and 525337.3.peg.137 and 525337.3.peg.1391 and 525337.3.peg.1480 and 525337.3.peg.1483 and 525337.3.peg.1499 and 525337.3.peg.1512 and 525337.3.peg.1518 and 525337.3.peg.1519 and 525337.3.peg.1655 and 525337.3.peg.1657 and 525337.3.peg.1668 and 525337.3.peg.1763 and 525337.3.peg.178 and 525337.3.peg.1876 and 525337.3.peg.1898 and 525337.3.peg.1930 and 525337.3.peg.1957 and 525337.3.peg.1969 and 525337.3.peg.209 and 525337.3.peg.215 and 525337.3.peg.2158 and 525337.3.peg.2179 and 525337.3.peg.2499 and 525337.3.peg.2551 and 525337.3.peg.2552 and 525337.3.peg.2558 and 525337.3.peg.2559 and 525337.3.peg.2560 and 525337.3.peg.2561 and 525337.3.peg.2562 and 525337.3.peg.2563 and 525337.3.peg.2564 and 525337.3.peg.2565 and 525337.3.peg.2566 and 525337.3.peg.2567 and 525337.3.peg.2568 and 525337.3.peg.2569 and 525337.3.peg.2570 and 525337.3.peg.2571 and 525337.3.peg.2573 and 525337.3.peg.2574 and 525337.3.peg.2575 and 525337.3.peg.2576 and 525337.3.peg.2577 and 525337.3.peg.2578 and 525337.3.peg.2582 and 525337.3.peg.2583 and 525337.3.peg.2584 and 525337.3.peg.2586 and 525337.3.peg.2597 and 525337.3.peg.2598 and 525337.3.peg.392 and 525337.3.peg.393 and 525337.3.peg.394 and 525337.3.peg.590 and 525337.3.peg.764 and 525337.3.peg.790 and 525337.3.peg.795 and 525337.3.peg.796 and 525337.3.peg.820 and 525337.3.peg.821 and 525337.3.peg.845 and 525337.3.peg.847 and 525337.3.peg.866 and 525337.3.peg.873 and 525337.3.peg.890 and 525337.3.peg.894 and 525337.3.peg.906 and 525337.3.peg.913 and 525337.3.peg.963 and 525337.3.peg.964 and 525337.3.peg.969 and 525337.3.peg.984 and 525337.3.peg.985)

4. RNA transcription (rtranscription)
   -> RNA transcription  (cytoplasm)
   Genes: 525337.3.peg.1120 and 525337.3.peg.1669 and 525337.3.peg.2017 and 525337.3.peg.2018 and 525337.3.peg.2546 and 525337.3.peg.2547 and 525337.3.peg.2585 and 525337.3.peg.560 and 525337.3.peg.85 and 525337.3.peg.884 and 525337.3.peg.893 and 525337.3.peg.916 and 525337.3.peg.987

Boundary reactions, cytoplasm, leaves the system: glycolaldehyde; Hydroquinone; Sodium; Biotin; teichuronic acid (GlcA + GalNac, 45 repeating unit).

Boundary reactions, cytoplasm, both ways: 4,5-dihydroxy-2,3-pentanedione; Produced biomass; Peptidoglycan polymer (n-1 subunits).

Boundary reactions, extracellular, both ways: 4-Aminobutanoate; 4-Aminobenzoate; 4-Amino-5-hydroxymethyl-2-methylpyrimidine; 5-Methyltetrahydrofolate; L-cysteate(1-); Acetate; Acetaldehyde; Adenosylcobalamin; D-alanine; L-alanine; L-alanyl-L-aspartate; L-alanyl-L-glutamine; L-alanyl-L-glutamate; L-alanylglycine; L-alanyl-L-histidine; L-alanyl-L-leucine; L-alanyl-L-threonine; L-arabinose; Arbutin; L-arginine; Arsenobetaine; L-asparagine; arsenite; arsenate; L-aspartate; Biotin; butanesulfonate; calcium(2+); Cadmium; cellobiose; L-cysteinylglycine; Choline; Choline sulfate; Chloride; Carbon dioxide; Co2+; L-Carnitine; crotonobetaine; Cu2+; L-cysteine; Dextrin; Gemcitabine; 2,2-Difluorodeoxyuridine; 2-deoxy-D-ribose; ethanesulfonate; Ethanol; Fe2+; Fe3+; Folate; Formate; D-Fructose; Fumarate; galactitol; gamma-butyrobetaine; D-glucose; D-gluconate; L-glutamine; L-glutamate; Glycine; Glycyl-L-asparagine; Glycyl-L-aspartate; glycine betaine; Glycerol; Glycerol 3-phosphate; Gly-Cys; Glycyl-L-glutamine; Glycyl-L-glutamate; Glycylleucine; Glycyl-L-methionine; Glycylphenylalanine; Glycylproline; Glycyl-L-tyrosine; proton; Water; Hydrogen sulfide; hexanesulfonate; Hg2+; L-histidine; Hypoxanthine; L-isoleucine; myo-inositol; Chicory inulin; Isethionic acid; potassium; D-lactate; L-lactate; Lactose; L-leucine; L-lysine; L-malate; Maltose; Maltohexaose; maltotriose; D-Mannose; mannotriose (beta-1,4); Melibiose; D-Methionine; L-methionine; L-methionyl-L-alanine; L-Methionine Sulfoxide; magnesium; Mn2+; D-Mannitol; 3-(n-Morpholino)Propanesulfonic Acid; methanesulfonate; Sodium; Nicotinate; Nicotinamide; Ammonium; Nitrate; O2; Lead; L-phenylalanine; hydrogenphosphate; (R)-Pantothenate; L-proline; Putrescine; Pyridoxamine; Pyridoxal; Pyridoxine; D-ribose; Riboflavin; Salicin; D-glucitol; D-serine; L-serine; sulfate; Spermidine; Stachyose; Succinate; Sucrose; sulfoacetate; D-tagatose; Taurine; 5,6,7,8-Tetrahydrofolate; Thiamin; L-threonine; Trehalose; L-tryptophan; L-tyrosine; uracil; L-valine; Xanthine; aldehydo-D-xylose; Zinc.

Genes: 525337.3.peg.106, 525337.3.peg.1100, 525337.3.peg.138, 525337.3.peg.1528, 525337.3.peg.1534, 525337.3.peg.1656, 525337.3.peg.1658, 525337.3.peg.1660, 525337.3.peg.1661, 525337.3.peg.1666, 525337.3.peg.1667, 525337.3.peg.396, 525337.3.peg.397, 525337.3.peg.60, 525337.3.peg.61, 525337.3.peg.68, 525337.3.peg.789, 525337.3.peg.865, 525337.3.peg.88, 525337.3.peg.885, 525337.3.peg.914, 525337.3.peg.98, 525337.3.peg.986, 525337.3.peg.99, 525337.3.peg.1004, 525337.3.peg.111, 525337.3.peg.136, 525337.3.peg.137, 525337.3.peg.1391, 525337.3.peg.1480, 525337.3.peg.1483, 525337.3.peg.1499, 525337.3.peg.1512, 525337.3.peg.1518, 525337.3.peg.1519, 525337.3.peg.1655, 525337.3.peg.1657, 525337.3.peg.1668, 525337.3.peg.1763, 525337.3.peg.178, 525337.3.peg.1876, 525337.3.peg.1898, 525337.3.peg.1930, 525337.3.peg.1957, 525337.3.peg.1969, 525337.3.peg.209, 525337.3.peg.2146, 525337.3.peg.215, 525337.3.peg.2158, 525337.3.peg.2179, 525337.3.peg.2499, 525337.3.peg.2551, 525337.3.peg.2552, 525337.3.peg.2558, 525337.3.peg.2559, 525337.3.peg.2560, 525337.3.peg.2561, 525337.3.peg.2562, 525337.3.peg.2563, 525337.3.peg.2564, 525337.3.peg.2565, 525337.3.peg.2566, 525337.3.peg.2567, 525337.3.peg.2568, 525337.3.peg.2569, 525337.3.peg.2570, 525337.3.peg.2571, 525337.3.peg.2572, 525337.3.peg.2573, 525337.3.peg.2574, 525337.3.peg.2575, 525337.3.peg.2576, 525337.3.peg.2577, 525337.3.peg.2578, 525337.3.peg.2582, 525337.3.peg.2583, 525337.3.peg.2584, 525337.3.peg.2586, 525337.3.peg.2597, 525337.3.peg.2598, 525337.3.peg.392, 525337.3.peg.393, 525337.3.peg.394, 525337.3.peg.564, 525337.3.peg.590, 525337.3.peg.764, 525337.3.peg.790, 525337.3.peg.795, 525337.3.peg.796, 525337.3.peg.820, 525337.3.peg.821, 525337.3.peg.845, 525337.3.peg.847, 525337.3.peg.866, 525337.3.peg.873, 525337.3.peg.890, 525337.3.peg.894, 525337.3.peg.906, 525337.3.peg.913, 525337.3.peg.963, 525337.3.peg.964, 525337.3.peg.969, 525337.3.peg.984, 525337.3.peg.985, 525337.3.peg.1120, 525337.3.peg.1669, 525337.3.peg.2017, 525337.3.peg.2018, 525337.3.peg.2546, 525337.3.peg.2547, 525337.3.peg.2585, 525337.3.peg.560, 525337.3.peg.85, 525337.3.peg.884, 525337.3.peg.893, 525337.3.peg.916, 525337.3.peg.987